One subsystem of SRR9275470.asm1 (Gibbons-Lab/2021_microbiome_course_data), a genome-scale metabolic model of an organism or community that the file does not name: 3 reactions and 2 genes.
The model file names no subsystems; reactions are grouped by the subsystem or pathway that their identifiers have in BiGG, VMH, KEGG or MetaCyc, so a group may be only a fragment of its pathway.

- Alpha-L-Arabinan (3 subunits) + 2 H2O → 3 L-Arabinose in the extracellular space. Alpha-N-arabinofuranosidase, encoded by k141_117_12.
- L-Arabinose + H+ + Nicotinamide adenine dinucleotide phosphate - reduced → L Arabinitol + Nicotinamide adenine dinucleotide phosphate in the cytosol. Arabinose reductase (EC 1.1.1.2, 1.1.1.21), encoded by k141_128_43.
- ATP + D-Ribulose → ADP + H+ + D-Ribulose 5-phosphate in the cytosol. D-ribulokinase (D-ribulose) (EC 2.7.1.16, 2.7.1.47), no gene assigned.

Subsystem: Pentose and glucuronate interconversions